Taurine and hypotaurine metabolism - Anaeromyxobacter sp. K
KEGG pathway ank00430
Organism: Anaeromyxobacter sp. K (Prokaryotes > Bacteria > Myxococcota > Anaeromyxobacter)
Genes are placed on KEGG's reference pathway by orthology. The organism may not use every step.
Only part of this genome's gene assignments is listed here.
Class: Metabolism > Metabolism of other amino acids

[Phosphate acetyltransferase-acetate kinase pathway, acetyl-CoA => acetate (module M00579, complete in this genome)]
1. Acetyl-CoA <=> Acetyl phosphate. Acetyl-CoA + Orthophosphate <=> CoA + Acetyl phosphate (R00230, EC 2.3.1.8). Catalysed by phosphate acetyltransferase: AnaeK_2982.
2. Acetyl phosphate <=> Acetate. ATP + Acetate <=> ADP + Acetyl phosphate (R00315, EC 2.7.2.1). Catalysed by acetate kinase: AnaeK_2983, AnaeK_4009.

[Further reactions]
* Taurine => 5-L-Glutamyl-taurine. (5-L-Glutamyl)-peptide + Taurine <=> Peptide + 5-L-Glutamyl-taurine (R01687, EC 2.3.2.2). Catalysed by gamma-glutamyltranspeptidase / glutathione hydrolase: AnaeK_4067.

[Modules complete in this genome]
* Phosphate acetyltransferase-acetate kinase pathway, acetyl-CoA => acetate (M00579)
